Glyoxylate Metabolism in an organism or community that the file does not name
Subsystem of SRR9219969.asm1 (Gibbons-Lab/2021_microbiome_course_data), a genome-scale metabolic model of an organism or community that the file does not name. It holds 6 reactions and 11 genes.
The model file names no subsystems; reactions are grouped by the subsystem or pathway that their identifiers have in BiGG, VMH, KEGG or MetaCyc, so a group may be only a fragment of its pathway.

reaction | equation | compartment | EC | gene rule | PMID
4HGLSD | L 4 Hydroxyglutamate semialdehyde + H2O + NAD+ <=> L erythro 4 Hydroxyglutamate + 2 H+ + NADH | cytosol | 1.2.1.88 | k141_27_31 | -
Dehydroglycine Hydratase | Dehydroglycine + H2O + H+ => Glyoxylate + Ammonium | cytosol | - | none (spontaneous) | -
Glyoxalate carboligase | 2 Glyoxylate + H+ => 2-Hydroxy-3-oxopropanoate + CO2 | cytosol | 4.1.1.47 | k141_106_107 or k141_146_11 | -
Glycolate dehydrogenase (NAD) | Glyoxylate + H+ + NADH => Glycolate + NAD+ | cytosol | 1.1.1.26, 1.1.1.29, 1.1.1.79 | k141_144_16 or k141_154_156 or k141_27_17 or (k141_154_5 and k141_154_6) or (k141_154_5 and k141_154_6 and k141_154_7) | -
Glycolate dehydrogenase (NADP) | Glyoxylate + H+ + NADPH => Glycolate + NADP+ | cytosol | 1.1.1.79 | k141_144_16 or k141_27_17 | -
Glycerate kinase | ATP + (R)-Glycerate => 3-Phospho-D-glycerate + ADP + H+ | cytosol | 2.7.1.31 | k141_146_17 or k141_154_155 | -

Genes: k141_27_31, k141_106_107, k141_146_11, k141_146_17, k141_154_155, k141_144_16, k141_154_156, k141_27_17, k141_154_5, k141_154_6, k141_154_7